AGORA2 Salmonella enterica subsp enterica serovar Newport str CVM 21550: Pyrimidine synthesis
Organism: Salmonella enterica subsp enterica serovar Newport str CVM 21550
23 reactions and 22 genes.

1. Carbamoyl-Phosphate Synthase (Glutamine-Hydrolysing) (CBPS), EC 6.3.5.5
   2 ATP + L-glutamine + H2O + Bicarbonate → 2 ADP + Carbamoyl phosphate + L-glutamate + 2 H+ + phosphate  (cytosol)
   Genes: 796733.3.541_4.peg or 796733.3.542_1.peg
   Rhea 18636; KEGG R00575; MetaNetX MNXR96485

2. aspartate carbamoyltransferase (ASPCT), EC 2.1.3.2
   L-aspartate + Carbamoyl phosphate → N-Carbamoyl-L-aspartate + H+ + phosphate  (cytosol)
   Genes: 796733.3.2948_5.peg
   Rhea 20016; KEGG R01397; MetaNetX MNXR96080

3. Dihydroorotase (DHORTS), EC 3.5.2.3
   (S)-dihydroorotate + H2O ⇌ N-Carbamoyl-L-aspartate + H+  (cytosol)
   Genes: 796733.3.3605_6.peg
   Rhea 24299; KEGG R01993; MetaNetX MNXR97428

4. CTP Synthase (Glutamine) (CTPS2), EC 6.3.4.2
   ATP + L-glutamine + H2O + UTP → ADP + CTP + L-glutamate + 2 H+ + phosphate  (cytosol)
   Genes: 796733.3.958_19.peg
   Rhea 26429; KEGG R00573; MetaNetX MNXR96945

5. dihydoorotic acid dehydrogenase (quinone8) (DHORD2), EC 1.3.5.2
   (S)-dihydroorotate + Ubiquinone-8 → Orotate + Ubiquinol-8  (cytosol)
   Genes: 796733.3.3446_12.peg
   MetaNetX MNXR68704

6. Orotidine-5-phosphate pyrophosphate phosphoribosyltransferase (OROTPT), EC 2.4.2.10
   Orotate + 5-Phospho-alpha-D-ribose 1-diphosphate → Orotidine 5-phosphate + Diphosphate  (cytosol)
   Genes: 796733.3.1771_13.peg
   MetaNetX MNXR69599

7. Orotidine-5-Phosphate Decarboxylase (OMPDC), EC 4.1.1.23
   H+ + Orotidine 5-phosphate → CO2 + UMP  (cytosol)
   Genes: 796733.3.4164_14.peg
   Rhea 11599; KEGG R00965; MetaNetX MNXR102190

8. dihydroorotic acid (menaquinone-8) (DHORD5), EC 1.3.5.2
   (S)-dihydroorotate + Menaquinone 8 → Menaquinol 8 + Orotate  (cytosol)
   Genes: 796733.3.3446_12.peg
   MetaNetX MNXR26702

9. Uridine Kinase (ATP:Uridine) (URIK1), EC 2.7.1.213, 2.7.1.48
   ATP + Uridine → ADP + H+ + UMP  (cytosol)
   Genes: SEEN550_RS08425 or WP_000132080.1 or (SEEN550_RS04110 or WP_001670246.1)
   KEGG R00964; MetaNetX MNXR105162

10. cytidine kinase (dCTP:Cytidine) (URIK10), EC 2.7.1.48
   Cytidine + dCTP → CMP + dCDP + H+  (cytosol)
   Genes: SEEN550_RS08425 or (SEEN550_RS04110 or WP_001670246.1)
   MetaNetX MNXR73903

11. cytidine kinase (dUTP:Cytidine) (URIK11), EC 2.7.1.48
   Cytidine + dUTP → CMP + dUDP + H+  (cytosol)
   Genes: SEEN550_RS08425 or (SEEN550_RS04110 or WP_001670246.1)
   MetaNetX MNXR73904

12. cytidine kinase (dATP:Cytidine) (URIK12), EC 2.7.1.48
   Cytidine + dATP → CMP + dADP + H+  (cytosol)
   Genes: SEEN550_RS08425 or (WP_001670246.1 or SEEN550_RS04110)
   MetaNetX MNXR59265

13. cytidine kinase (dGTP:Cytidine) (URIK13), EC 2.7.1.48
   Cytidine + dGTP → CMP + dGDP + H+  (cytosol)
   Genes: SEEN550_RS08425 or (SEEN550_RS04110 or WP_001670246.1)
   MetaNetX MNXR73843

14. cytidine kinase (dTTP:Cytidine) (URIK14), EC 2.7.1.48
   Cytidine + dTTP → CMP + dTDP + H+  (cytosol)
   Genes: SEEN550_RS08425 or (WP_001670246.1 or SEEN550_RS04110)
   MetaNetX MNXR73844

15. uridine kinase (GTP:Uridine) (URIK2), EC 2.7.1.48
   GTP + Uridine → GDP + H+ + UMP  (cytosol)
   Genes: SEEN550_RS08425 or WP_000132080.1 or (SEEN550_RS04110 or WP_001670246.1)
   KEGG R00968; MetaNetX MNXR105163

16. uridine kinase (ITP:Uridine) (URIK3), EC 2.7.1.48
   ITP(3-) + Uridine → H+ + IDP(3-) + UMP  (cytosol)
   Genes: SEEN550_RS08425 or WP_000132080.1 or (WP_001670246.1 or SEEN550_RS04110)
   KEGG R00970; MetaNetX MNXR105164

17. uridine kinase (UTP:Uridine) (URIK4), EC 2.7.1.48
   Uridine + UTP → H+ + UDP + UMP  (cytosol)
   Genes: SEEN550_RS08425 or (SEEN550_RS04110 or WP_001670246.1)
   MetaNetX MNXR73712

18. uridine kinase (dCTP:Uridine) (URIK5), EC 2.7.1.48
   dCTP + Uridine → dCDP + H+ + UMP  (cytosol)
   Genes: SEEN550_RS08425 or (SEEN550_RS04110 or WP_001670246.1)
   MetaNetX MNXR73895

19. uridine kinase (dUTP:Uridine) (URIK6), EC 2.7.1.48
   dUTP + Uridine → dUDP + H+ + UMP  (cytosol)
   Genes: SEEN550_RS08425 or (SEEN550_RS04110 or WP_001670246.1)
   MetaNetX MNXR73896

20. uridine kinase (dATP:Uridine) (URIK7), EC 2.7.1.48
   dATP + Uridine → dADP + H+ + UMP  (cytosol)
   Genes: SEEN550_RS08425 or (WP_001670246.1 or SEEN550_RS04110)
   MetaNetX MNXR59266

21. uridine kinase (dGTP:Uridine) (URIK8), EC 2.7.1.48
   dGTP + Uridine → dGDP + H+ + UMP  (cytosol)
   Genes: SEEN550_RS08425 or (WP_001670246.1 or SEEN550_RS04110)
   MetaNetX MNXR73814

22. uridine kinase (dTTP:Uridine) (URIK9), EC 2.7.1.48
   dTTP + Uridine → dTDP + H+ + UMP  (cytosol)
   Genes: SEEN550_RS08425 or (SEEN550_RS04110 or WP_001670246.1)
   MetaNetX MNXR73845

23. yUMP synthetase (YUMPS), EC 4.2.1.70
   alpha-D-Ribose 5-phosphate + uracil ⇌ H2O + Pseudouridine 5-phosphate  (cytosol)
   Genes: (SEEN550_RS02030 and SEEN550_RS07170) or ((WP_000846319.1 or SEEN550_RS13570) and SEEN550_RS07885 and SEEN550_RS13315 and SEEN550_RS10685 and SEEN550_RS19560 and (SEEN550_RS05515 or WP_000079130.1))
   MetaNetX MNXR70083